filtered-Reactions.tbl (DriesClose/Validation-PaRMMoSaHN): glucosinolate biosynthesis from tryptophan
Organism: an organism or community that the file does not name
7 reactions and 7 genes.

1. L-Cysteine hydrogen-sulfide-lyase (deaminating; pyruvate-forming), EC 4.4.1.1, 4.2.1.15
   H2O + L-Cysteine => H+ + Pyruvate + NH3 + H2S  (cytosol)
   Genes: HFBJIN_01355 or HFBJIN_01360 or HFBJIN_03310 or HFBJIN_03375 or HFBJIN_03410 or HFBJIN_04290 or HFBJIN_18215

2. L-Cystine L-Cysteine-lyase (deaminating), EC 4.4.1.1, 4.2.1.15
   H2O + L-Cystine <=> Pyruvate + NH3 + Thiocysteine  (cytosol)
   Genes: HFBJIN_01355 or HFBJIN_01360 or HFBJIN_03310 or HFBJIN_03375 or HFBJIN_03410 or HFBJIN_04290 or HFBJIN_18215

3. Cystathionine L-homocysteine-lyase (deaminating), EC 4.4.1.13, 4.4.1.6, 4.4.1.8
   H2O + Cystathionine => Pyruvate + NH3 + Homocysteine  (cytosol)
   Genes: HFBJIN_01355 or HFBJIN_03310 or HFBJIN_03375 or HFBJIN_03410 or HFBJIN_04290 or HFBJIN_18215

4. Selenocystathionine L-homocysteine-lyase (deaminating), EC 4.4.1.13, 4.4.1.6, 4.4.1.8
   H2O + Selenocystathionine => Pyruvate + NH3 + Selenohomocysteine  (cytosol)
   Genes: HFBJIN_01355 or HFBJIN_03310 or HFBJIN_03375 or HFBJIN_03410 or HFBJIN_04290 or HFBJIN_18215

5. S-Alkyl-L-cysteine alkylthiol-lyase (deaminating), EC 4.4.1.13, 4.4.1.6, 4.4.1.8
   H2O + H+ + S-Alkyl-L-cysteine => Pyruvate + NH3 + Alkyl thiol  (cytosol)
   Genes: HFBJIN_01355 or HFBJIN_03310 or HFBJIN_03375 or HFBJIN_03410 or HFBJIN_04290 or HFBJIN_18215

6. RS-CH2-CH(NH3+)COO- thiol-lyase (deaminating), EC 4.4.1.13, 4.4.1.6, 4.4.1.8
   H2O + H+ + S-Aryl-L-cysteine => Pyruvate + NH3 + RSH  (cytosol)
   Genes: HFBJIN_01355 or HFBJIN_03310 or HFBJIN_03375 or HFBJIN_03410 or HFBJIN_04290 or HFBJIN_18215

7. L-cystathionine L-homocysteine-lyase (deaminating; pyruvate-forming), EC 4.4.1.13, 4.4.1.6, 4.4.1.8
   H2O + (2R)-2-azaniumyl-4-{[(2R)-2-azaniumyl-2-carboxylatoethyl]sulfanyl}butanoate => Pyruvate + NH3 + Homocysteine  (cytosol)
   Genes: HFBJIN_01355 or HFBJIN_03310 or HFBJIN_03375 or HFBJIN_03410 or HFBJIN_04290 or HFBJIN_18215

Genes: HFBJIN_01355, HFBJIN_01360, HFBJIN_03310, HFBJIN_03375, HFBJIN_03410, HFBJIN_04290, HFBJIN_18215